Pathway: Alanine, aspartate and glutamate metabolism - Enterobacteriaceae endosymbiont of Macroplea mutica
KEGG pathway eem00250
Organism: Enterobacteriaceae endosymbiont of Macroplea mutica (Prokaryotes > Bacteria > Enterobacteria > unclassified Enterobacteriaceae)
Projected from a reference pathway through KEGG orthologs, so not all of it need apply to this organism.
Only part of this genome's gene assignments is listed here.
Class: Metabolism > Amino acid metabolism

Reactions
* L-Glutamine => Ammonia + L-Glutamate. L-Glutamine + H2O <=> L-Glutamate + Ammonia (R00256, EC 6.3.5.5). Catalysed by carbamoyl-phosphate synthase large subunit: carB (GJT87_00925); carbamoyl-phosphate synthase small subunit: carA (GJT87_00930).
* L-Glutamine => Carbamoyl phosphate. 2 ATP + L-Glutamine + HCO3- + H2O <=> 2 ADP + Orthophosphate + L-Glutamate + Carbamoyl phosphate (R00575, EC 6.3.5.5). Catalysed by carbamoyl-phosphate synthase large subunit: carB; carbamoyl-phosphate synthase small subunit: carA.
